Quinone Biosynthesis in Saccharomyces cerevisiae S288C
Subsystem of Results_151012_glucose_0.25_iMM904_NADcorrected_1127_FTHFLm_g_m_n_c (tlawrence3/Tasmanian-Devil), a genome-scale metabolic model of Saccharomyces cerevisiae S288C. It holds 9 reactions and 9 genes.
The model file names no subsystems; reactions are grouped by the subsystem or pathway that their identifiers have in BiGG, VMH, KEGG or MetaCyc, so a group may be only a fragment of its pathway.

1. S adenosyl L methionine3 hexaprenyl 4 5 dihydroxylate O methyltransferase  mitochondrial, EC 2.1.1.114
   3 Hexaprenyl 4 5 dihydroxybenzoate + S Adenosyl L methionine => 3 Hexaprenyl 4 hydroxy 5 methoxybenzoate + S Adenosyl L homocysteine  (mitochondrion)
   Genes: COQ3 and COQ4 and COQ5 and COQ6 and CAT5 and COQ8 and COQ9

2. 3 Hexaprenyl 4 hydroxy 5 methoxybenzoate decarboxylase  mitochondrial, EC 4.1.1
   3 Hexaprenyl 4 hydroxy 5 methoxybenzoate => 2 Hexaprenyl 6 methoxyphenol + CO2  (mitochondrion)

3. 2 Hexaprenyl 6 methoxyphenol monooxygenase  mitochondrial
   2 Hexaprenyl 6 methoxyphenol => 2 Hexaprenyl 6 methoxy 1 4 benzoquinone  (mitochondrion)
   Genes: COQ3 and COQ4 and COQ5 and COQ6 and CAT5 and COQ8 and COQ9

4. 2 hexaprenyl 6 methoxy 1 4 benzoquinone methyltransferase  mitochondrial
   2 Hexaprenyl 6 methoxy 1 4 benzoquinone + S Adenosyl L methionine => 2 hexaprenyl 3 methyl 6 methoxy 1 4 benzoquinone + S Adenosyl L homocysteine  (mitochondrion)
   Genes: COQ3 and COQ4 and COQ5 and COQ6 and CAT5 and COQ8 and COQ9

5. 2 hexaprenyl 3 methyl 6 methoxy 1 4 benzoquinone monooxygenase  mitochondrial
   2 hexaprenyl 3 methyl 6 methoxy 1 4 benzoquinone => 2 hexaprenyl 3 methyl 5 hydroxy 6 methoxy 1 4 benzoquinone  (mitochondrion)
   Genes: COQ3 and COQ4 and COQ5 and COQ6 and CAT5 and COQ8 and COQ9

6. 2 hexaprenyl 3 methyl 5 hydroxy 6 methoxy 1 4 benzoquinone methyltransferase  mitochondrial
   2 hexaprenyl 3 methyl 5 hydroxy 6 methoxy 1 4 benzoquinone + S Adenosyl L methionine => S Adenosyl L homocysteine + Ubiquinone_6  (mitochondrion)
   Genes: COQ3 and COQ4 and COQ5 and COQ6 and CAT5 and COQ8 and COQ9

7. 3 Hexaprenyl 4 5 dihydroxybenzoate hydroxylase  mitochondrial
   3 Hexaprenyl 4 hydroxybenzoate => 3 Hexaprenyl 4 5 dihydroxybenzoate  (cytosol)

8. Trans pentaprenyltranstransferase  mitochondrial, EC 2.5.1.-
   Isopentenyl_diphosphate + all trans Pentaprenyl diphosphate => all trans Hexaprenyl diphosphate  (mitochondrion)
   Genes: COQ1

9. Hydroxybenzoate octaprenyltransferase  mitochondrial, EC 2.5.1.39
   4_Hydroxybenzoate + all trans Hexaprenyl diphosphate => 3 Hexaprenyl 4 hydroxybenzoate  (mitochondrion)
   Genes: COQ2

Genes: COQ3, COQ4, COQ5, COQ6, CAT5, COQ8, COQ9, COQ2, COQ1